Histidine metabolism in Salmonella enterica subsp enterica serovar Enteritidis str 607307 6
Subsystem of AGORA2 Salmonella enterica subsp enterica serovar Enteritidis str 607307 6, a genome-scale metabolic model of Salmonella enterica subsp enterica serovar Enteritidis str 607307 6, version 2.01. It holds 17 reactions and 15 genes.

1. ATP phosphoribosyltransferase, EC 2.4.2.17
   ATP + 5-Phospho-alpha-D-ribose 1-diphosphate → Diphosphate + 1-(5-Phosphoribosyl)-ATP  (cytosol)
   Genes: 891413.3.757_1.peg

2. phosphoribosyl-ATP pyrophosphatase, EC 3.6.1.31
   H2O + 1-(5-Phosphoribosyl)-ATP → H+ + Diphosphate + 1-(5-Phosphoribosyl)-AMP  (cytosol)
   Genes: 891413.3.764_5_4.peg

3. phosphoribosyl-AMP cyclohydrolase, EC 3.5.4.19
   H2O + 1-(5-Phosphoribosyl)-AMP → 1-(5-Phosphoribosyl)-5-[(5-phosphoribosylamino)methylideneamino]imidazole-4-carboxamide  (cytosol)
   Genes: 891413.3.764_5_4.peg

4. 1-(5-phosphoribosyl)-5-[(5-phosphoribosylamino)methylideneamino)imidazole-4-carboxamide isomerase, EC 5.3.1.16
   1-(5-Phosphoribosyl)-5-[(5-phosphoribosylamino)methylideneamino]imidazole-4-carboxamide ⇌ 5-[(5-phospho-1-deoxyribulos-1-ylamino)methylideneamino]-1-(5-phosphoribosyl)imidazole-4-carboxamide  (cytosol)
   Genes: 891413.3.762_6.peg

5. Imidazole-glycerol-3-phosphate synthase, EC 2.4.2.-
   L-glutamine + 5-[(5-phospho-1-deoxyribulos-1-ylamino)methylideneamino]-1-(5-phosphoribosyl)imidazole-4-carboxamide → 5-Amino-1-(5-Phospho-D-ribosyl)imidazole-4-carboxamide + D-erythro-1-(Imidazol-4-yl)glycerol 3-phosphate + L-glutamate + H+  (cytosol)
   Genes: 891413.3.761_7.peg

6. imidazoleglycerol-phosphate dehydratase, EC 4.2.1.19
   D-erythro-1-(Imidazol-4-yl)glycerol 3-phosphate → H2O + 3-(Imidazol-4-yl)-2-oxopropyl phosphate  (cytosol)
   Genes: 891413.3.760_11_8.peg

7. Histidinol-phosphate aminotransferase (EC 2.6.1.9)
   2-Oxoglutarate + L-Histidinol phosphate ⇌ L-glutamate + 3-(Imidazol-4-yl)-2-oxopropyl phosphate  (cytosol)
   Genes: 891413.3.759_9.peg

8. histidinol-phosphatase, EC 3.1.3.15
   H2O + L-Histidinol phosphate → L-Histidinol + phosphate  (cytosol)
   Genes: 891413.3.760_11_8.peg

9. histidinol dehydrogenase, EC 1.1.1.23
   H2O + L-Histidinol + 2 NAD+ → 3 H+ + L-histidine + 2 NADH  (cytosol)
   Genes: 891413.3.758_15.peg

10. Histidase, EC 4.3.1.3
   L-histidine → Ammonium + Urocanate  (cytosol)
   Genes: SEEE3076_RS40145

11. Urocanase, EC 4.2.1.49
   H2O + Urocanate → 4-Imidazolone-5-propanoate  (cytosol)
   Genes: SEEE3076_RS40150

12. Imidazolonepropionase, EC 3.5.2.7
   4-Imidazolone-5-propanoate + H2O → N-Formimidoyl-L-glutamate + H+  (cytosol)
   Genes: SEEE3076_RS40165

13. formimidoylglutamase, EC 3.5.3.8
   N-Formimidoyl-L-glutamate + H2O + H+ → Formamide + L-glutamate  (cytosol)
   Genes: SEEE3076_RS40160

14. L-histidinol:NAD+ oxidoreductase
   L-Histidinol + NAD+ ⇌ H+ + L-Histidinal + NADH  (cytosol)
   Genes: SEEE3076_RS27850

15. L-histidinal:NAD+ oxidoreductase
   H2O + L-Histidinal + NAD+ → 2 H+ + L-histidine + NADH  (cytosol)
   Genes: SEEE3076_RS27850

16. Imidazole Acetaldeyde Dehydrogenase, EC 1.2.1.3
   H2O + imidazole-4-acetaldehyde + NAD+ → 2 H+ + imidazol-4-ylacetate + NADH  (cytosol)
   Genes: SEEE3076_RS44875

17. iad[c] amidohydrolase, EC 3.5.1.4
   H2O + Indole-3-acetamide → indole-3-acetate + Ammonium  (cytosol)
   Genes: SEEE3076_RS30615 or SEEE3076_RS32160

Genes: 891413.3.757_1.peg, SEEE3076_RS40160, SEEE3076_RS40145, 891413.3.758_15.peg, SEEE3076_RS27850, 891413.3.760_11_8.peg, 891413.3.759_9.peg, 891413.3.761_7.peg, SEEE3076_RS44875, SEEE3076_RS30615, SEEE3076_RS32160, SEEE3076_RS40165, 891413.3.764_5_4.peg, 891413.3.762_6.peg, SEEE3076_RS40150